2702.98 (emmamglass/Gardnerella_Pangenome): Thiamine metabolism
Organism: Gardnerella vaginalis
7 reactions and 5 genes.
The model file names no subsystems; reactions are grouped by the subsystem or pathway that their identifiers have in BiGG, VMH, KEGG or MetaCyc, so a group may be only a fragment of its pathway.
Identifiers like gvh:HMPREF9231_0569 are KEGG genes, often of other species, which seem to stand in for this genome's matching genes.

1. Thiamin Hydrolase (rxn32104_c), EC 3.5.99.2
   Toxopyrimidine + 4-Methyl-5--2-hydroxyethyl-thiazole -> Thiamin + H2O  (cytosol)
   Genes: gvh:HMPREF9231_0569

2. Thiamine Pyrophosphokinase (rxn32226_c), EC 2.7.6.2
   ATP + Thiamin <-> AMP + TPP + H+  (cytosol)
   Genes: gvg:HMPREF0421_21167

3. Thiamin Diphosphate Phosphohydrolase (rxn31790_c), EC 3.6.1.15
   TPP + H2O <-> Phosphate + H+ + Thiamine phosphate  (cytosol)
   Genes: psuu:Psuf_007680

4. Rxnqt-4191.D (rxn33098_c), EC 3.1.3.-, 3.1.3.100, 3.1.3.2
   Thiamine phosphate + H2O -> Phosphate + H+ + Thiamin  (cytosol)
   Genes: psuu:Psuf_007680

5. Hydroxymethylpyrimidine Kinase (Phosphorylating) (rxn28046_c), EC 2.7.1.49
   ATP + Toxopyrimidine <-> ADP + H+ + 4-Amino-5-phosphomethyl-2-methylpyrimidine  (cytosol)
   Genes: gvg:HMPREF0421_20209

6. Hydroxymethylpyrimidine Phosphokinase (rxn28109_c), EC 2.7.4.7
   4-Amino-5-phosphomethyl-2-methylpyrimidine + ATP <-> 4-Amino-2-methyl-5-diphosphomethylpyrimidine + ADP  (cytosol)
   Genes: gvg:HMPREF0421_20209

7. Hydroxyethylthiazole Kinase (rxn31983_c), EC 2.7.1.50
   ATP + 4-Methyl-5--2-hydroxyethyl-thiazole <-> 4-Methyl-5--2-phosphoethyl-thiazole + ADP + H+  (cytosol)
   Genes: gvh:HMPREF9231_0090